Vitamin B12 metabolism in Streptococcus salivarius M18
Subsystem of AGORA2 Streptococcus salivarius M18, a genome-scale metabolic model of Streptococcus salivarius M18, version 2.01. It holds 10 reactions and 1 gene.

1. adenosylcobyric acid synthase (glutamine-hydrolysing) (ADCYRS), EC 6.3.5.10
   Adenosyl cobyrinate diamide + 4 ATP + 4 L-glutamine + 4 H2O -> adenosyl-cobyric acid + 4 ADP + 4 L-glutamate + 4 H+ + 4 phosphate  (cytosol)
   Genes: 1074494.5.1111.peg
   MetaNetX MNXR81554

2. Cobinamide adenyltransferase (CBIAT), EC 2.5.1.17
   ATP + Cobinamide + H+ <-> Adenosyl cobinamide + triphosphate(5-)  (cytosol)
   MetaNetX MNXR81868

3. Adenosyl cobinamide kinase (ADOCBIK), EC 2.7.1.156
   Adenosyl cobinamide + ATP -> Adenosyl cobinamide phosphate + ADP + H+  (cytosol)
   MetaNetX MNXR81559

4. Adenosyl cobinamide phosphate guanyltransferase (ACBIPGT), EC 2.7.1.156
   Adenosyl cobinamide phosphate + GTP + H+ -> Adenosine-GDP-cobinamide + Diphosphate  (cytosol)
   MetaNetX MNXR356

5. Adenosylcobalamin 5-phosphate synthase (ADOCBLS), EC 3.1.3.73
   Adenosine-GDP-cobinamide + N1-(alpha-D-ribosyl)-5,6-dimethylbenzimidazole -> Adenosylcobalamin + GMP + H+  (cytosol)
   MetaNetX MNXR81563

6. protoporphyrinogen oxidase (anaerobic) (PPPGO3), EC 1.3.3.4
   3 Fumarate + Protoporphyrinogen IX -> Protoporphyrin + 3 Succinate  (cytosol)
   MetaNetX MNXR69778

7. alpha-ribazole 5-phosphate phosphatase (RZ5PP), EC 3.1.3.-
   N1-(5-Phospho-alpha-D-ribosyl)-5,6-dimethylbenzimidazole + H2O -> phosphate + N1-(alpha-D-ribosyl)-5,6-dimethylbenzimidazole  (cytosol)
   MetaNetX MNXR4671

8. uroporphyrinogen methyltransferase (UPP3MT), EC 2.1.1.107
   2 S-Adenosyl-L-methionine + Uroporphyrinogen III -> 2 S-Adenosyl-L-homocysteine + dihydrosirohydrochlorin + H+  (cytosol)
   MetaNetX MNXR5286

9. sirohydrochlorin dehydrogenase (NAD) (SHCHD2), EC 1.3.1.76, 2.1.1.107
   dihydrosirohydrochlorin + NAD+ -> H+ + NADH + sirohydrochlorin  (cytosol)
   MetaNetX MNXR69898

10. sirohydrochlorin ferrochelatase (SHCHF), EC 2.1.1.107, 1.3.1.76, 4.99.1.4
   Fe2+ + sirohydrochlorin -> 3 H+ + Siroheme  (cytosol)
   MetaNetX MNXR69900